# De Novo Triacylglycerol Biosynthesis TG(14:1(9Z)/18:4(6Z,9Z,12Z,15Z)/24:1(15Z)) (SMP0064589, PW065599)

Organism: Mus musculus
Category: Metabolic

## Description
A triglyceride (TG, triacylglycerol, TAG, or triacylglyceride) is an ester derived from glycerol and three fatty acids. Triglycerides are the main constituents of body fat in humans and other animals, as well as vegetable fat. They are also present in the blood to enable the bidirectional transference of adipose fat and blood glucose from the liver, and are a major component of human skin oils (Wikipedia). De novo biosynthesis of triglycerides is also known as the phosphatidic acid pathway, and it is mainly associated with the liver and adipose tissue. All membrane-localized enzymes are coloured dark green in the image. First, dihydroxyacetone phosphate (or glycerone phosphate) from glycolysis is used by the cytosolic enzyme glycerol-3-phosphate dehydrogenase [NAD(+)] to synthesize sn-glycerol 3-phosphate. Second, the mitochondrial outer membrane enzyme glycerol-3-phosphate acyltransferase esterifies an acyl-group to the sn-1 position of sn-glycerol 3-phosphate to form 1-acyl-sn-glycerol 3-phosphate (lysophosphatidic acid or LPA). The next three steps are localized to the endoplasmic reticulum membrane. The enzyme 1-acyl-sn-glycerol-3-phosphate acyltransferase converts LPA into phosphatidic acid (1,2-diacyl-sn-glycerol 3-phosphate) by esterifying an acyl-group to the sn-2 position of the glycerol backbone. Next, magnesium-dependent phosphatidate phosphatase catalyzes the conversion of phosphatidic acid into diacylglycerol. Last, the enzyme diacylglycerol O-acyltransferase synthesizes triacylglycerol from diacylglycerol and a fatty acyl-CoA.

## Reactions
1. NADH + Dihydroxyacetone phosphate + Hydrogen Ion => NAD + Glycerol 3-phosphate; catalysed by Glycerol-3-phosphate dehydrogenase [NAD(+)], cytoplasmic (Gpd1)
2. Myristoleoyl-CoA + Glycerol 3-phosphate => Coenzyme A + LPA(14:1(9Z)/0:0); catalysed by Glycerol-3-phosphate acyltransferase 1, mitochondrial (Gpam)
3. Transport: LPA(14:1(9Z)/0:0) [Mitochondrial Outer Membrane] => LPA(14:1(9Z)/0:0) [Endoplasmic Reticulum Membrane]
4. LPA(14:1(9Z)/0:0) + Stearidonoyl-CoA => Coenzyme A + PA(14:1(9Z)/18:4(6Z,9Z,12Z,15Z)); catalysed by 1-acyl-sn-glycerol-3-phosphate acyltransferase beta (Agpat2)
5. Water + PA(14:1(9Z)/18:4(6Z,9Z,12Z,15Z)) => DG(14:1(9Z)/18:4(6Z,9Z,12Z,15Z)/0:0) + Phosphate; catalysed by Phosphatidate phosphatase LPIN1 (Lpin1)
6. Nervonoyl-CoA + DG(14:1(9Z)/18:4(6Z,9Z,12Z,15Z)/0:0) => Coenzyme A + TG(14:1(9Z)/18:4(6Z,9Z,12Z,15Z)/24:1(15Z)); catalysed by Diacylglycerol O-acyltransferase 1 (Dgat1)

## Linked pathways
Glycolysis via Dihydroxyacetone phosphate

## Proteins
Diacylglycerol O-acyltransferase 1 (Dgat1, Q9Z2A7); Glycerol-3-phosphate acyltransferase 1, mitochondrial (Gpam, Q61586); Phosphatidate phosphatase LPIN1 (Lpin1, Q91ZP3); 1-acyl-sn-glycerol-3-phosphate acyltransferase beta (Agpat2, Q8K3K7); Glycerol-3-phosphate dehydrogenase [NAD(+)], cytoplasmic (Gpd1, P13707)

## Metabolites
Coenzyme A; DG(14:1(9Z)/18:4(6Z,9Z,12Z,15Z)/0:0); Dihydroxyacetone phosphate; Glycerol 3-phosphate; Hydrogen Ion; LPA(14:1(9Z)/0:0); Myristoleoyl-CoA; NAD; NADH; Nervonoyl-CoA; PA(14:1(9Z)/18:4(6Z,9Z,12Z,15Z)); Phosphate; Stearidonoyl-CoA; TG(14:1(9Z)/18:4(6Z,9Z,12Z,15Z)/24:1(15Z)); Water